One subsystem of Lactobacillus plantarum subsp. plantarum ST-III (Tjmoutinho/Lactobacillus), a genome-scale metabolic model of Lactiplantibacillus plantarum subsp. plantarum: 7 reactions and 4 genes.
The model file names no subsystems; reactions are grouped by the subsystem or pathway that their identifiers have in BiGG, VMH, KEGG or MetaCyc, so a group may be only a fragment of its pathway.

reaction | equation | compartment | EC | gene rule | PMID
N6-Acetyl-LL-2,6-diaminoheptanedioate amidohydrolase | H2O + N-acetyl-LL-2,6-diaminopimelate ⇌ Acetate + LL-2,6-Diaminopimelate | cytosol | 3.5.1.47 | 889932_._4_._peg_._1911 | -
LL-2,6-Diaminoheptanedioate 2-epimerase | LL-2,6-Diaminopimelate ⇌ meso-2,6-Diaminopimelate | cytosol | 5.1.1.7 | 889932_._4_._peg_._1836 | -
meso-2,6-diaminoheptanedioate carboxy-lyase (L-lysine-forming) | H+ + meso-2,6-Diaminopimelate ⇌ CO2 + L-Lysine | cytosol | 4.1.1.20 | 889932_._4_._peg_._1402 | -
UDP-N-acetylmuramoyl-L-alanyl-D-glutamate:(L)-meso-2,6-diaminoheptanedioate gamma-ligase (ADP-forming) | ATP + meso-2,6-Diaminopimelate + UDP-N-acetylmuramoyl-L-alanyl-D-glutamate → ADP + Phosphate + H+ + UDP-N-acetylmuramoyl-L-alanyl-D-gamma-glutamyl-meso-2-6-diaminopimelate | cytosol | 6.3.2.13 | - | -
UDP-N-acetylmuramoyl-L-alanyl-D-glutamyl-meso-2,6-diaminoheptanedioate:D-alanyl-D-alanine ligase(ADP-forming) | ATP + Ala-Ala + UDP-N-acetylmuramoyl-L-alanyl-D-gamma-glutamyl-meso-2-6-diaminopimelate → ADP + Phosphate + H+ + UDP-N-acetylmuramoyl-L-alanyl-D-glutamyl-6-carboxy-L-lysyl-D-alanyl- D-alanine | cytosol | 6.3.2.10, 6.3.2.15 | - | -
rxn03012 | L-2-Amino-6-oxopimelate → H2O + H+ + tetrahydrodipicolinate | cytosol | 3.5.99.- | - | -
Acetyl-CoA:L-2,3,4,5-tetrahydrodipicolinate N2-acetyltransferase | H2O + Acetyl-CoA + tetrahydrodipicolinate ⇌ CoA + L-2-Acetamido-6-oxopimelate | cytosol | 2.3.1.89 | 889932_._4_._peg_._1912 | -

Genes: 889932_._4_._peg_._1912, 889932_._4_._peg_._1836, 889932_._4_._peg_._1911, 889932_._4_._peg_._1402

Subsystem: Lysine biosynthesis